One subsystem of 16bestgem Phytophthora infestans, a genome-scale metabolic model of Phytophthora infestans: 7 reactions and 23 genes.

1. ATP:citrate oxaloacetate-lyase ((pro-3S)-CH2COO- ->acetyl-CoA)
   citrate + CoA + ATP -> oxaloacetate + acetyl-CoA + phosphate + ADP  (cytosol)
   Genes: PITG_18720T0

2. (S)-malate:NAD+ oxidoreductase
   (S)-malate + NAD+ <-> oxaloacetate + NADH + H+  (cytosol)
   Genes: (PITG_13614T0) or (PITG_15476T0) or (PITG_11088T0) or (PITG_03916T0) or (PITG_21153T0)

3. (S)-Malate hydro-lyase
   (S)-malate <-> fumarate + H2O  (cytosol)
   Genes: (PITG_06604T0) or (PITG_00117T0) or (PITG_19351T0)

4. FRD
   a menaquinol + fumarate <-> a menaquinone + succinate  (cytosol)
   Genes: (PITG_19547T0 and PITG_19550T0) or (PITG_16480T0) or (PITG_18354T0) or (PITG_10951T0 and PITG_17237T0) or (PITG_12905T0) or (PITG_11138T0)

5. Succinate:CoA ligase (ADP-forming)
   succinate + CoA + ATP <-> succinyl-CoA + ADP + phosphate  (cytosol)
   Genes: (PITG_08881T0) or (PITG_02026T0)

6. IDH (ambiguous)
   D-threo-isocitrate + NADP+ <-> 2-oxoglutarate + CO2 + NADPH  (cytosol)
   Genes: (PITG_23158T0 and PITG_07056T0) or (PITG_07056T0) or (PITG_23158T0)

7. Pyruvate:carbon-dioxide ligase (ADP-forming)
   pyruvate + hydrogencarbonate + ATP -> H+ + oxaloacetate + ADP + phosphate  (cytosol)
   Genes: (PITG_06449T0) or (PITG_06449T0 and PITG_06448T0)

Subsystem: reductive TCA cycle I